model (SysBioChalmers/EnzymeConstrained_humanModels): Steroid metabolism
Organism: Homo sapiens
74 reactions and 94 genes.

1. 3Alpha, 7Alpha, 12Alpha-Trihydroxy-5Beta-Cholest-24-Enoyl Coenzyme A Hydratase, EC 4.2.1.107
   3alpha,7alpha,12alpha-trihydroxy-5beta-cholest-24-enoyl-CoA + H2O -> (24R,25R)3alpha,7alpha,12alpha,24-tetrahydroxy-5beta-cholestanoyl-CoA  (mitochondria)
   Genes: ACAA1 or EHHADH or HSD17B4
   Evidence: PMID 10709654

2. 3-Hydroxyacyl Coenzyme A Dehydrogenase, EC 1.1.1.35, 1.1.1.211
   (24R,25R)3alpha,7alpha,12alpha,24-tetrahydroxy-5beta-cholestanoyl-CoA + NAD+ <-> 3alpha,7alpha,12alpha-trihydroxy-5beta-24-oxocholestanoyl-CoA + H+ + NADH  (mitochondria)
   Genes: HSD17B10 or HADHA or HADH
   Evidence: PMID 10709654

3. HMR_1926
   cholesterol-STAR -> cholesterol + STAR  (mitochondria)
   Evidence: PMID 16973755

4. HMR 1927, EC 1.14.13.-
   cholesterol + H+ + NADPH + O2 -> 22beta-hydroxycholesterol + H2O + NADP+  (mitochondria)
   Genes: COQ6 or CYP2E1 or CYP4V2
   Evidence: PMID 9578606, 3024157

5. 22Beta-Hydroxycholesterol:Oxygen Oxidoreductase (Side-Chain-Cleaving), EC 1.14.15.16
   22beta-hydroxycholesterol + H+ + NADPH + O2 -> 20alpha,22beta dihydroxycholesterol + H2O + NADP+  (mitochondria)
   Genes: CYP11A1
   Evidence: PMID 3024157, 9578606

6. 20Alpha, 22Beta-Dihydroxycholesterol, Ferredoxin:Oxygen Oxidoreductase (Side-Chain-Cleaving), EC 1.14.15.16
   20alpha,22beta dihydroxycholesterol + H+ + NADPH + O2 -> 2 H2O + isocaproic-aldehyde + NADP+ + pregnenolone  (mitochondria)
   Genes: CYP11A1
   Evidence: PMID 9578606, 3024157

7. HMR_7935, EC 1.14.15.6
   cholesterol + H+ + NADPH + 2 O2 -> 2 H2O + isocaproic-aldehyde + NADP+ + pregnenolone  (mitochondria)
   Genes: CYP11A1

8. Pregnenolone, Hydrogen-Donor:Oxygen Oxidoreductase (21-Hydroxylating), EC 1.14.99.10
   H+ + NADPH + O2 + pregnenolone -> 21-hydroxypregnenolone + H2O + NADP+  (cytosol)
   Genes: CYP21A2

9. 3Beta-Hydroxy-Delta5-Steroid Dehydrogenase, EC 1.1.1.145, 5.3.3.1
   21-hydroxypregnenolone + NAD+ -> 11-deoxycorticosterone + H+ + NADH  (cytosol)
   Genes: HSD3B1 or HSD3B2

10. 17Alpha-Hydroxypregnenolone, Hydrogen-Donor:Oxygen Oxidoreductase (21-Hydroxylating), EC 1.14.99.10
   17alpha-hydroxypregnenolone + H+ + NADPH + O2 -> 17alpha,21-dihydroxypregnenolone + H2O + NADP+  (cytosol)
   Genes: CYP21A2

11. 3Beta-Hydroxy-Delta5-Steroid Dehydrogenase, EC 1.1.1.145, 5.3.3.1
   17alpha,21-dihydroxypregnenolone + NAD+ -> 11-deoxycortisol + H+ + NADH  (cytosol)
   Genes: HSD3B1 or HSD3B2

12. 21-Deoxycortisol, Hydrogen-Donor:Oxygen Oxidoreductase (21-Hydroxylating), EC 1.14.99.10
   cortisol + H2O + NADP+ -> 21-deoxycortisol + H+ + NADPH + O2  (cytosol)
   Genes: CYP21A2

13. Steroid, Hydrogen-Donor:Oxygen Oxidoreductase (17-Alpha-Hydroxylating), EC 1.14.99.9
   21-deoxycortisol + H2O + NADP+ -> 11beta-hydroxyprogesterone + H+ + NADPH + O2  (cytosol)
   Genes: CYP17A1

14. 11Beta-Hydroxyprogesterone, Hydrogen-Donor:Oxygen Oxidoreductase (21-Hydroxylating), EC 1.14.99.10
   11beta-hydroxyprogesterone + H+ + NADPH + O2 -> corticosterone + H2O + NADP+  (cytosol)
   Genes: CYP21A2

15. HMR_2003, EC 1.1.1.213
   3alpha-hydroxy-5alpha-pregnan-20-one + NADP+ <-> 5alpha-pregnane-3,20-dione + H+ + NADPH  (cytosol)
   Genes: AKR1C2 or AKR1C1 or AKR1C3 or AKR1C4

16. Transferred to 1.3.1.30 And 1.3.1.22
   5alpha-pregnane-3,20-dione + NADP+ <-> H+ + NADPH + progesterone  (cytosol)
   Genes: SRD5A3 or SRD5A1 or SRD5A2

17. Progesterone, Reduced Ferredoxin:Oxygen Oxidoreductase (11-Hydroxylating), EC 1.14.15.4
   H+ + NADPH + O2 + progesterone -> 11beta-hydroxyprogesterone + H2O + NADP+  (cytosol)
   Genes: CYP11B1 or CYP11B2

18. Steroid 21-Monooxygenase, EC 1.14.99.10
   H+ + NADPH + O2 + progesterone -> 11-deoxycorticosterone + H2O + NADP+  (cytosol)
   Genes: CYP21A2
   Evidence: PMID 3487786, 3038528

19. HMR_7976
   H+ + NADPH + progesterone -> 20alpha-hydroxy-4-pregnen-3-one + NADP+  (cytosol)
   Genes: AKR1C1

20. HMR_2004, EC 1.1.1.50
   5alpha-pregnane-3,20-dione + H+ + NADH <-> allopregnanolone + NAD+  (cytosol)
   Genes: AKR1C4
   Evidence: PMID 12416991

21. HMR_2005, EC 1.14.99.10
   allopregnanolone + H+ + NADH + O2 -> 21-hydroxyallopregnanolone + H2O + NAD+  (cytosol)
   Genes: CYP21A2
   Evidence: PMID 12376740

22. HMR_2009, EC 1.14.15.4
   11-deoxycorticosterone + H+ + NADPH + O2 -> corticosterone + H2O + NADP+  (mitochondria)
   Genes: CYP11B1 or CYP11B2
   Evidence: PMID 2592361, 1741400

23. Corticosterone 18-Monooxygenase, EC 1.14.15.5
   corticosterone + H+ + NADPH + O2 -> 18-hydroxycorticosterone + H2O + NADP+  (mitochondria)
   Genes: CYP11B2
   Evidence: PMID 2592361, 2256920

24. Corticosterone 18-Monooxygenase, EC 1.14.15.5
   18-hydroxycorticosterone + H+ + NADPH + O2 -> aldosterone + 2 H2O + NADP+  (mitochondria)
   Genes: CYP11B2
   Evidence: PMID 2592361, 2256920

25. HMR_4766, EC 2.4.1.17
   bilirubin + 2 UDP-glucuronate -> bilirubin-bisglucuronoside + 2 UDP  (endoplasmic reticulum)
   Genes: UGT2B10 or UGT2A3 or UGT2B28 or UGT3A1 or UGT2B4 or UGT1A6 or UGT3A2 or UGT2B7 or UGT2A1 or UGT2B15 or UGT2B17 or UGT2B11 or UGT1A5 or UGT1A9 or UGT1A1 or ENSG00000242366 or UGT1A10 or UGT1A3 or UGT1A7 or UGT1A4
   Evidence: PMID 10575553, 12920162, 16399341

26. HMR_6795, EC 1.11.1.8
   2 3,5-diiodo-L-tyrosine + H2O2 -> dehydroalanine + 2 H2O + thyroxine  (cytosol)
   Genes: TPO

27. HMR_6796, EC 1.11.1.8
   3,5-diiodo-L-tyrosine + 3-iodo-L-tyrosine + H2O2 -> dehydroalanine + 2 H2O + triiodothyronine  (cytosol)
   Genes: TPO

28. HMR_7930, EC 5.3.3.1
   NAD+ + pregnenolone -> H+ + NADH + progesterone  (cytosol)
   Genes: HSD3B1 or HSD3B2

29. HMR_7934, EC 1.14.15.5
   11-deoxycorticosterone + H+ + NADPH + 2 O2 -> aldosterone + 2 H2O + NADP+  (mitochondria)
   Genes: CYP11B2

30. HMR_7936, EC 1.14.99.9
   17alpha-hydroxypregnenolone + H+ + NADPH + 0.5 O2 -> acetaldehyde + dehydroepiandrosterone + H2O + NADP+  (endoplasmic reticulum)
   Genes: CYP17A1

31. HMR_7954, EC 5.3.3.1
   dehydroepiandrosterone + NAD+ -> 4-androstene-3,17-dione + H+ + NADH  (endoplasmic reticulum)
   Genes: HSD3B1 or HSD3B2

32. HMR_7940
   4-androstene-3,17-dione + NADPH + 2 O2 -> estrone + formate + 2 H2O + NADP+  (endoplasmic reticulum)
   Genes: CYP3A43 or CYP2D6 or CYP3A5 or CYP2C18 or CYP2E1 or CYP2J2 or CYP19A1 or CYP1B1 or CYP2C9 or CYP2C8 or CYP1A1 or CYP1A2 or CYP4B1 or CYP2U1 or CYP3A4 or CYP3A7 or CYP2S1 or CYP4F11 or CYP4Z1 or CYP4F12 or CYP4X1 or CYP4F8 or CYP2B6 or CYP2F1 or CYP2A13 or CYP2A7 or CYP2A6

33. HMR_7962, EC 2.4.1.17
   estrone + UDP-glucuronate -> estrone-glucuronide + UDP  (endoplasmic reticulum)
   Genes: UGT1A1 or ENSG00000242366 or UGT1A10

34. HMR_7968, EC 1.1.1.62, 1.1.1.64
   estrone + H+ + NADH -> estradiol-17beta + NAD+  (endoplasmic reticulum)
   Genes: HSD17B6 or HSD17B2 or HSD17B1 or HSD17B7 or HSD17B12 or HSD17B11 or HSD17B8

35. HMR_7648, EC 2.4.1.17
   estradiol-17beta + UDP-glucuronate -> estradiol-17beta 3-glucuronide + UDP  (endoplasmic reticulum)
   Genes: UGT2B10 or UGT2A3 or UGT2B28 or UGT3A1 or UGT2B4 or UGT1A6 or UGT3A2 or UGT2B7 or UGT2A1 or UGT2B15 or UGT2B17 or UGT2B11 or UGT1A5 or UGT1A9 or UGT1A1 or ENSG00000242366 or UGT1A10 or UGT1A3 or UGT1A7 or UGT1A4

36. 17Beta-Estradiol 17-Dehydrogenase, EC 1.1.1.62, 1.1.1.64
   estrone [endoplasmic reticulum] + H+ [cytosol] + NADPH [endoplasmic reticulum] -> estradiol-17beta [endoplasmic reticulum] + NADP+ [endoplasmic reticulum]
   Genes: HSD17B6 or HSD17B2 or HSD17B1 or HSD17B7 or HSD17B12 or HSD17B11 or HSD17B8
   Evidence: PMID 19027824

37. Testicular 17-Beta-Hydroxysteroid Dehydrogenase, EC 1.1.1.62
   estrone + H+ + NADPH -> estradiol-17beta + NADP+  (endoplasmic reticulum)
   Genes: HSD17B7
   Evidence: PMID 12732193

38. HMR_7955, EC 1.1.1.239
   4-androstene-3,17-dione + H+ + NADH -> NAD+ + testosterone  (endoplasmic reticulum)
   Genes: HSD17B6 or HSD17B2 or HSD17B8

39. HMR_7941
   NADPH + 2 O2 + testosterone -> estradiol-17beta + formate + 2 H2O + NADP+  (endoplasmic reticulum)
   Genes: CYP3A43 or CYP2D6 or CYP3A5 or CYP2C18 or CYP2E1 or CYP2J2 or CYP19A1 or CYP1B1 or CYP2C9 or CYP2C8 or CYP1A1 or CYP1A2 or CYP4B1 or CYP2U1 or CYP3A4 or CYP3A7 or CYP2S1 or CYP4F11 or CYP4Z1 or CYP4F12 or CYP4X1 or CYP4F8 or CYP2B6 or CYP2F1 or CYP2A13 or CYP2A7 or CYP2A6

40. HMR_7957, EC 1.14.14.1
   H+ + NADPH + O2 + testosterone -> 19-hydroxytestosterone + H2O + NADP+  (endoplasmic reticulum)
   Genes: CYP3A43 or CYP2D6 or CYP3A5 or CYP2C18 or CYP2E1 or CYP2J2 or CYP19A1 or CYP1B1 or CYP2C9 or CYP2C8 or CYP1A1 or CYP1A2 or CYP4B1 or CYP2U1 or CYP3A4 or CYP3A7 or CYP2C19 or CYP2S1 or CYP4F11 or CYP4Z1 or CYP4F12 or CYP4X1 or CYP4F8 or CYP2B6 or CYP2F1 or CYP2A13 or CYP2A7 or CYP2A6

41. HMR_7958, EC 1.14.14.1
   H+ + NADPH + O2 + testosterone -> 6beta-hydroxytestosterone + H2O + NADP+  (endoplasmic reticulum)
   Genes: CYP3A7

42. HMR_7959, EC 2.4.1.17
   testosterone + UDP-glucuronate -> testosterone glucuronide + UDP  (endoplasmic reticulum)
   Genes: UGT2B28 or UGT2B7 or UGT2B17 or UGT1A1 or ENSG00000242366 or UGT1A10

43. HMR_7939, EC 5.3.3.1
   17alpha-hydroxypregnenolone + NAD+ -> 17alpha-hydroxyprogesterone + H+ + NADH  (endoplasmic reticulum)
   Genes: HSD3B1 or HSD3B2

44. HMR_7928, EC 1.14.99.10
   17alpha-hydroxyprogesterone + H+ + NADPH + O2 -> 11-deoxycortisol + H2O + NADP+  (endoplasmic reticulum)
   Genes: CYP21A2

45. HMR_7938, EC 1.14.99.9
   17alpha-hydroxyprogesterone + H+ + NADPH + 0.5 O2 -> 4-androstene-3,17-dione + acetaldehyde + H2O + NADP+  (endoplasmic reticulum)
   Genes: CYP17A1

46. HMR_7942, EC 1.1.1.146
   cortisone + H+ + NADPH <-> cortisol + NADP+  (endoplasmic reticulum)
   Genes: HSD11B1

47. HMR_7943, EC 1.1.1.-
   cortisone + H+ + NADH <-> cortisol + NAD+  (endoplasmic reticulum)
   Genes: HSD11B2

48. RE2768, EC 2.3.1.65
   cortisol + H+ + NADPH -> 11beta-hydroxyandrost-4-ene-3,17-dione + acetaldehyde + H2O + NADP+  (endoplasmic reticulum)
   Genes: CYP17A1
   Evidence: PMID 10049998

49. HMR_7945, EC 3.1.6.2
   estrone 3-sulfate + H2O -> estrone + H+ + sulfate  (endoplasmic reticulum)
   Genes: STS

50. HMR_7948, EC 3.1.6.2
   H2O + pregnenolone sulfate -> H+ + pregnenolone + sulfate  (endoplasmic reticulum)
   Genes: STS

51. HMR_7931, EC 5.3.3.1
   NAD+ + pregnenolone -> H+ + NADH + progesterone  (endoplasmic reticulum)
   Genes: HSD3B1 or HSD3B2

52. HMR_7932, EC 1.14.99.10
   H+ + NADPH + O2 + progesterone -> 11-deoxycorticosterone + H2O + NADP+  (endoplasmic reticulum)
   Genes: CYP21A2

53. HMR_7937, EC 1.14.99.9
   H+ + NADPH + O2 + progesterone -> 17alpha-hydroxyprogesterone + H2O + NADP+  (endoplasmic reticulum)
   Genes: CYP17A1

54. HMR_7950, EC 3.1.6.2
   cholesterol-sulfate + H2O -> cholesterol + H+ + sulfate  (endoplasmic reticulum)
   Genes: STS

55. HMR_7952, EC 3.1.6.2
   dehydroepiandrosterone sulfate + H2O -> dehydroepiandrosterone + H+ + sulfate  (endoplasmic reticulum)
   Genes: STS

56. HMR_7965, EC 2.4.1.17
   androsterone + UDP-glucuronate -> androsterone-glucuronide + UDP  (endoplasmic reticulum)
   Genes: UGT2B28 or UGT2B7 or UGT2B17 or UGT1A1 or ENSG00000242366 or UGT1A10

57. HMR_7970, EC 1.1.1.270
   androsterone + H+ + NADPH + 1.5 O2 -> 16alpha-hydroxydehydroepiandrosterone + 2 H2O + NADP+  (endoplasmic reticulum)
   Genes: HSD17B7

58. HMR_7971, EC 5.3.3.1
   16alpha-hydroxydehydroepiandrosterone + H+ + NADH -> 5alpha-androstane-3,17-dione + H2O + NAD+  (endoplasmic reticulum)
   Genes: HSD3B1 or HSD3B2

59. HMR_7972, EC 5.3.3.1
   16alpha-hydroxydehydroepiandrosterone + H+ + NADPH -> 5alpha-androstane-3,17-dione + H2O + NADP+  (endoplasmic reticulum)
   Genes: HSD3B1 or HSD3B2

60. HMR_7973, EC 5.3.3.1
   17alpha-hydroxypregnenolone + NAD+ -> 17alpha-hydroxyprogesterone + H+ + NADH  (cytosol)
   Genes: HSD3B1 or HSD3B2

61. Steroid, Reduced-Adrenal-Ferredoxin:Oxygen Oxidoreductase (11-Hydroxylating), EC 1.14.15.4
   17alpha-hydroxyprogesterone + H+ + NADPH + O2 -> 21-deoxycortisol + H2O + NADP+  (cytosol)
   Genes: CYP11B1 or CYP11B2

62. HMR_7974, EC 2.8.2.14
   5-alpha-dihydrotestosterone + PAPS -> 5alpha-dihydrotestosterone-sulfate + PAP  (cytosol)
   Genes: SULT2A1

63. HMR_7978, EC 2.8.2.14
   PAPS + testosterone -> PAP + testosterone sulfate  (cytosol)
   Genes: SULT2A1

64. HMR_7980, EC 2.4.1.17
   etiocholanolone + UDP-glucuronate -> etiocholan-3alpha-ol-17-one 3-glucuronide + UDP  (endoplasmic reticulum)
   Genes: UGT1A1 or ENSG00000242366 or UGT1A10

65. HMR_7987, EC 2.4.1.17
   5-alpha-dihydrotestosterone + UDP-glucuronate -> 5alpha-dihydrotestosterone-glucuronide + UDP  (endoplasmic reticulum)
   Genes: UGT2B28 or UGT2B4 or UGT1A1 or ENSG00000242366 or UGT1A10

66. Estrogen Sulfotransferase, EC 2.8.2.4
   estrone + PAPS -> estrone 3-sulfate + H+ + PAP  (cytosol)
   Genes: SULT1E1 or SULT1A1
   Evidence: PMID 11535246, 8185618

67. UDP-Glucuronosyltransferase 1-10 Precursor, Microsomal, EC 2.4.1.17
   bilirubin + UDP-glucuronate <-> bilirubin-monoglucuronoside + UDP  (endoplasmic reticulum)
   Genes: ENSG00000242366
   Evidence: PMID 7945246

68. Hydroxylation of Androst-4-Ene-3, 17-Dione, EC 1.14.14.1
   4-androstene-3,17-dione + H+ + NADPH + O2 -> H2O + NADP+ + 19-Hydroxyandrost-4-Ene-3,17-Dione  (cytosol)
   Genes: CYP2D6
   Evidence: PMID 21962087

69. Formation of 21-Hydroxypregnenolone, EC 1.14.99.10
   H+ + NADPH + O2 + pregnenolone -> H2O + NADP+ + 21-Hydroxypregnenolone  (cytosol)
   Genes: CYP21A2
   Evidence: PMID 21962087

70. ESTR2r, EC 6.2.1.2
   16alpha-hydroxyestrone + H+ + NADH -> estriol + NAD+  (endoplasmic reticulum)

71. HMR_7984, EC 2.4.1.17
   estriol + UDP-glucuronate -> 16-glucuronide-estriol + UDP  (endoplasmic reticulum)
   Genes: UGT2B28 or UGT2B4 or UGT1A1 or ENSG00000242366 or UGT1A10

72. HMR_1920, EC 3.1.6.2
   cholesterol-sulfate + H2O -> cholesterol + H+ + sulfate  (cytosol)
   Genes: STS
   Evidence: PMID 1606923, 10049998

73. HMR_1924
   cholesterol + STAR -> cholesterol-STAR  (cytosol)
   Genes: STARD7 or STARD8 or STARD13 or STAR or STARD9 or STARD4 or STARD5 or STARD6 or STARD10
   Evidence: PMID 15897605

74. Steroid Sulfotransferase, EC 2.8.2.2
   cholesterol + PAPS -> cholesterol-sulfate + H+ + PAP  (cytosol)
   Genes: SULT2B1
   Evidence: PMID 12145317, 9799594

Genes: ACAA1, EHHADH, HSD17B4, HSD17B10, HADHA, HADH, STS, STARD7, STARD8, STARD13, STAR, STARD9, STARD4, STARD5, STARD6, STARD10, COQ6, CYP2E1, CYP4V2, CYP11A1, CYP21A2, HSD3B1, HSD3B2, CYP11B1, CYP11B2, CYP17A1, SRD5A3, SRD5A1, SRD5A2, AKR1C2, AKR1C1, AKR1C3, AKR1C4, UGT2B10, UGT2A3, UGT2B28, UGT3A1, UGT2B4, UGT1A6, UGT3A2, UGT2B7, UGT2A1, UGT2B15, UGT2B17, UGT2B11, UGT1A5, UGT1A9, UGT1A1, ENSG00000242366, UGT1A10, UGT1A3, UGT1A7, UGT1A4, TPO, CYP3A43, CYP2D6, CYP3A5, CYP2C18, CYP2J2, CYP19A1, CYP1B1, CYP2C9, CYP2C8, CYP1A1, CYP1A2, CYP4B1, CYP2U1, CYP3A4, CYP3A7, CYP2S1, CYP4F11, CYP4Z1, CYP4F12, CYP4X1, CYP4F8, CYP2B6, CYP2F1, CYP2A13, CYP2A7, CYP2A6, HSD11B1, HSD11B2, HSD17B6, HSD17B2, HSD17B8, CYP2C19, HSD17B1, HSD17B7, HSD17B12, HSD17B11, SULT2A1, SULT2B1, SULT1E1, SULT1A1